Vitamins and Cofactor Biosynthesis in Scardovia inopinata JCM 12537
Subsystem of EMBL GEMs Scardovia inopinata JCM 12537, a genome-scale metabolic model of Scardovia inopinata JCM 12537. It holds 3 reactions and 1 gene.
The model file names no subsystems; reactions are grouped by the subsystem or pathway that their identifiers have in BiGG, VMH, KEGG or MetaCyc, so a group may be only a fragment of its pathway.

1. Hydroxymethylpyrimidine kinase (CTP)
   4-Amino-5-hydroxymethyl-2-methylpyrimidine + CTP -> 4-Amino-2-methyl-5-phosphomethylpyrimidine + CDP + H+  (cytosol)
   Genes: WP_006293522.1

2. Hydroxymethylpyrimidine kinase (UTP)
   4-Amino-5-hydroxymethyl-2-methylpyrimidine + UTP -> 4-Amino-2-methyl-5-phosphomethylpyrimidine + H+ + UDP  (cytosol)
   Genes: WP_006293522.1

3. Hydroxymethylpyrimidine kinase (GTP)
   4-Amino-5-hydroxymethyl-2-methylpyrimidine + GTP -> 4-Amino-2-methyl-5-phosphomethylpyrimidine + GDP + H+  (cytosol)
   Genes: WP_006293522.1